Pathway: Butanoate metabolism - Thermus thermophilus JL-18
KEGG pathway ttl00650
Organism: Thermus thermophilus JL-18 (Prokaryotes > Bacteria > Deinococcota > Thermus)
Derived from the reference map by orthology, which does not show that the pathway is active here.
Class: Metabolism > Carbohydrate metabolism

## GABA (gamma-Aminobutyrate) shunt (module M00027, partly present)
(1) L-Glutamate => 4-Aminobutanoate. Reaction R00261. No gene is listed for this step.
(2) 4-Aminobutanoate <=> Succinate semialdehyde. 4-Aminobutanoate + 2-Oxoglutarate <=> Succinate semialdehyde + L-Glutamate (R01648, EC 2.6.1.19). Catalysed by 4-aminobutyrate aminotransferase: TtJL18_1184.
(3) Succinate semialdehyde => Succinate. Succinate semialdehyde + NAD+ + H2O <=> Succinate + NADH + H+ (R00713, EC 1.2.1.16). Catalysed by succinate-semialdehyde dehydrogenase / glutarate-semialdehyde dehydrogenase: TtJL18_1051. Alternatively: Succinate semialdehyde + NADP+ + H2O <=> Succinate + NADPH + H+ (R00714, EC 1.2.1.16, 1.2.1.79). Catalysed by succinate-semialdehyde dehydrogenase / glutarate-semialdehyde dehydrogenase: TtJL18_1051.

## Ketone body biosynthesis, acetyl-CoA => acetoacetate/3-hydroxybutyrate/acetone (module M00088, partly present)
(1) Acetyl-CoA <=> Acetoacetyl-CoA. 2 Acetyl-CoA <=> CoA + Acetoacetyl-CoA (R00238, EC 2.3.1.9). Catalysed by acetyl-CoA C-acetyltransferase: TtJL18_1516.
(2) Acetoacetyl-CoA + Acetyl-CoA => (S)-3-Hydroxy-3-methylglutaryl-CoA. Reaction R01978. No gene is listed for this step.
(3) (S)-3-Hydroxy-3-methylglutaryl-CoA => Acetoacetate + Acetyl-CoA. (S)-3-Hydroxy-3-methylglutaryl-CoA <=> Acetyl-CoA + Acetoacetate (R01360, EC 4.1.3.4). Catalysed by hydroxymethylglutaryl-CoA lyase: TtJL18_0516.
(4) Acetoacetate <=> (R)-3-Hydroxybutanoate. (R)-3-Hydroxybutanoate + NAD+ <=> Acetoacetate + NADH + H+ (R01361, EC 1.1.1.30). Catalysed by 3-hydroxybutyrate dehydrogenase: TtJL18_1377.
(5) From the product of step 3: Acetoacetate => Acetone. Reaction R01366. No gene is listed for this step.

## Further reactions
Propan-2-ol <=> Acetone. Propan-2-ol + NAD+ <=> Acetone + NADH + H+ (R10703, EC 1.1.1.-). Catalysed by alcohol dehydrogenase: TtJL18_1681.
Succinate <=> Fumarate. Quinone + Succinate <=> Hydroquinone + Fumarate (R02164, EC 1.3.5.1). Catalysed by succinate dehydrogenase flavoprotein subunit: TtJL18_0593; succinate dehydrogenase iron-sulfur subunit: TtJL18_2314, TtJL18_0594; succinate dehydrogenase cytochrome b subunit: TtJL18_0591; succinate dehydrogenase membrane anchor subunit: TtJL18_0592.
Pyruvate => (S)-2-Acetolactate. (S)-2-Acetolactate + CO2 <=> 2 Pyruvate (R00226, EC 2.2.1.6). Catalysed by acetolactate synthase I/II/III large subunit: TtJL18_0838; acetolactate synthase I/III small subunit: TtJL18_0839.
Pyruvate => Acetyl-CoA. 2 Reduced ferredoxin + Acetyl-CoA + CO2 + 2 H+ <=> 2 Oxidized ferredoxin + Pyruvate + CoA (R01196, EC 1.2.7.11). Catalysed by 2-oxoglutarate/2-oxoacid ferredoxin oxidoreductase subunit alpha: TtJL18_2042; 2-oxoglutarate/2-oxoacid ferredoxin oxidoreductase subunit beta: TtJL18_2043.
Butanal => Butanoyl-CoA. Butanal + CoA + NAD+ <=> Butanoyl-CoA + NADH + H+ (R01172, EC 1.2.1.10). Catalysed by acetaldehyde dehydrogenase: TtJL18_2428.
Crotonoyl-CoA <=> (S)-3-Hydroxybutanoyl-CoA. (S)-3-Hydroxybutanoyl-CoA <=> Crotonoyl-CoA + H2O (R03026, EC 4.2.1.150). Catalysed by short-chain-enoyl-CoA hydratase: TtJL18_0613.
(S)-3-Hydroxybutanoyl-CoA <=> Acetoacetyl-CoA. (S)-3-Hydroxybutanoyl-CoA + NAD+ <=> Acetoacetyl-CoA + NADH + H+ (R01975, EC 1.1.1.35). Catalysed by 3-hydroxyacyl-CoA dehydrogenase: TtJL18_1158.
(S)-3-Hydroxybutanoyl-CoA <=> Acetoacetyl-CoA. (S)-3-Hydroxybutanoyl-CoA + NADP+ <=> Acetoacetyl-CoA + NADPH + H+ (R01976, EC 1.1.1.157). Catalysed by 3-hydroxybutyryl-CoA dehydrogenase: TtJL18_0785.
(R)-3-Hydroxybutanoyl-CoA <=> Crotonoyl-CoA. (R)-3-Hydroxybutanoyl-CoA <=> Crotonoyl-CoA + H2O (R03027, EC 4.2.1.55). Catalysed by 3-hydroxybutyryl-CoA dehydratase: TtJL18_1371.
4-Hydroxybutanoic acid <=> 4-Hydroxybutyryl-CoA. 4-Hydroxybutanoic acid + Acetyl-CoA <=> 4-Hydroxybutyryl-CoA + Acetate (R05336, EC 2.8.3.-). Catalysed by 4-hydroxybutyrate CoA-transferase: TtJL18_0599.
